Cardiolipin Biosynthesis CL(18:1(9Z)/18:4(6Z,9Z,12Z,15Z)/22:5(4Z,7Z,10Z,13Z,16Z)/20:4(5Z,8Z,11Z,14Z)) (PW216801)

Organism: Homo sapiens
Category: Metabolic

Summary
Cardiolipin (CL) is an important component of the inner mitochondrial membrane where it constitutes about 20% of the total lipid composition. It is essential for the optimal function of numerous enzymes that are involved in mitochondrial energy metabolism (Wikipedia). Cardiolipin biosynthesis occurs mainly in the mitochondria, but there also exists an alternative synthesis route for CDP-diacylglycerol that takes place in the endoplasmic reticulum. This second route may supplement this pathway. All membrane-localized enzymes are coloured dark green in the image. First, dihydroxyacetone phosphate (or glycerone phosphate) from glycolysis is used by the cytosolic enzyme glycerol-3-phosphate dehydrogenase [NAD(+)] to synthesize sn-glycerol 3-phosphate. Second, the mitochondrial outer membrane enzyme glycerol-3-phosphate acyltransferase esterifies an acyl-group to the sn-1 position of sn-glycerol 3-phosphate to form 1-acyl-sn-glycerol 3-phosphate (lysophosphatidic acid or LPA). Third, the enzyme 1-acyl-sn-glycerol-3-phosphate acyltransferase converts LPA into phosphatidic acid (PA or 1,2-diacyl-sn-glycerol 3-phosphate) by esterifying an acyl-group to the sn-2 position of the glycerol backbone. PA is then transferred to the inner mitochondrial membrane to continue cardiolipin synthesis. Fourth, magnesium-dependent phosphatidate cytidylyltransferase catalyzes the conversion of PA into CDP-diacylglycerol. Fifth, CDP-diacylglycerol--glycerol-3-phosphate 3-phosphatidyltransferase synthesizes phosphatidylglycerophosphate (PGP). Sixth, phosphatidylglycerophosphatase and protein-tyrosine phosphatase dephosphorylates PGP to form phosphatidylglycerol (PG). Last, cardiolipin synthase catalyzes the synthesis of cardiolipin by transferring a phosphatidyl group from a second CDP-diacylglycerol to PG. It requires a divalent metal cation cofactor.

Proteins
Glycerol-3-phosphate dehydrogenase [NAD(+)], cytoplasmic (GPD1, P21695); 1-Acyl-sn-glycerol-3-phosphate acyltransferase epsilon (AGPAT5, Q9NUQ2); Phosphatidate cytidylyltransferase 2 (CDS2, O95674); CDP-diacylglycerol--glycerol-3-phosphate 3-phosphatidyltransferase, mitochondrial (PGS1, Q32NB8); Phosphatidylglycerophosphatase and protein-tyrosine phosphatase 1 (PTPMT1, Q8WUK0); Cardiolipin synthase (CRLS1, Q9UJA2); Glycerol-3-phosphate acyltransferase

Genes in the diagram
GPAM

Metabolites
CDP-DG(22:5(4Z,7Z,10Z,13Z,16Z)/20:4(5Z,8Z,11Z,14Z)); Coenzyme A; Cytidine monophosphate; Cytidine triphosphate; Dihydroxyacetone phosphate; Glycerol 3-phosphate; Hydrogen Ion; LysoPA(18:1(9Z)/0:0); NAD; NADH; Oleoyl-CoA; PA(18:1(9Z)/18:4(6Z,9Z,12Z,15Z)); PG(16:0/16:0); Phosphate; Pyrophosphate; Stearidonoyl-CoA; Water

Reactions among these elements
1. Dihydroxyacetone phosphate + NADH => Glycerol 3-phosphate + NAD; enzyme: Glycerol-3-phosphate dehydrogenase [NAD(+)], cytoplasmic (GPD1)
2. Oleoyl-CoA + Glycerol 3-phosphate => Coenzyme A + LysoPA(18:1(9Z)/0:0); enzyme: Glycerol-3-phosphate acyltransferase (GPAM), glycerol-3-phosphate acyltransferase
3. LysoPA(18:1(9Z)/0:0) + Stearidonoyl-CoA => Coenzyme A + PA(18:1(9Z)/18:4(6Z,9Z,12Z,15Z)); enzyme: 1-Acyl-sn-glycerol-3-phosphate acyltransferase epsilon

References
PMID 16678169, PMID 21173190, PMID 22409430, PMID 18238778